Bdellovibrio bacteriovorus HD100 (ModelSEED/ProjectNotebooks), a genome-scale metabolic model of Bdellovibrio bacteriovorus HD100: subsystems with one or two reactions
The model file names no subsystems; reactions are grouped by the subsystem or pathway that their identifiers have in BiGG, VMH, KEGG or MetaCyc, so a group may be only a fragment of its pathway.

- ATP + H+ + Lipoate ⇌ Lipoyl-AMP + PPi in the cytosol. ATP:lipoate adenylyltransferase (EC 2.7.7.63), encoded by peg_2286.
Subsystem: Lipoic acid metabolism

- Biotinyl-5-AMP + PPi → ATP + BIOT + H+ in the cytosol. Biotin:CoA ligase (AMP-forming) (EC 6.2.1.11, 6.3.4.10, 6.3.4.11), encoded by peg_2527.
Subsystem: Biotin metabolism

- L-Aspartate4-semialdehyde + Pyruvate → 2 H2O + Dihydrodipicolinate + H+ in the cytosol. L-Aspartate-4-semialdehyde hydro-lyase (adding pyruvate and (EC 4.2.1.52), encoded by peg_44.
Subsystem: L-lysine biosynthesis I

- Glyceraldehyde3-phosphate + D-fructose-6-phosphate ⇌ D-Xylulose5-phosphate + D-Erythrose4-phosphate in the cytosol. D-Fructose 6-phosphate:D-glyceraldehyde-3-phosphate glycolaldehyde (EC 2.2.1.1), encoded by peg_3181.
- Sedoheptulose 1,7-bisphosphate ⇌ Glycerone-phosphate + D-Erythrose4-phosphate in the cytosol. Sedoheptulose 1,7-bisphosphate D-glyceraldehyde-3-phosphate-lyase (EC 4.1.2.-, 4.1.2.13), encoded by peg_2137.
Subsystem: Carbon fixation in photosynthetic organisms

- 2-Aminoadipate 6-semialdehyde → H2O + delta1-Piperideine-6-L-carboxylate + H+ in the cytosol. 2-Aminoadipate 6-semialdehyde (EC 1.4.1.18), spontaneous (no gene).
Subsystem: Tropane, piperidine and pyridine alkaloid biosynthesis

- Isopentenyldiphosphate + Farnesyldiphosphate → trans,trans,cis-Geranylgeranyl diphosphate + PPi in the cytosol. Farnesyl diphosphate:Isopentenyl diphosphate farnesyl transferase (EC 2.5.1.-), encoded by peg_3464.
Subsystem: rubber biosynthesis

- HMG-CoA ⇌ Acetoacetate + Acetyl-CoA in the cytosol. (S)-3-Hydroxy-3-methylglutaryl-CoA acetoacetate-lyase (EC 4.1.3.4), encoded by peg_3277.
- Succinyl-CoA + Acetoacetate ⇌ Succinate + Acetoacetyl-CoA in the cytosol. Succinyl-CoA:3-oxo-acid CoA-transferase (EC 2.8.3.5), encoded by peg_1918 and peg_1917.
Subsystem: Synthesis and degradation of ketone bodies

- H2O + 2-Phosphoglycolate → Phosphate + Glycolate + H+ in the cytosol. 2-Phosphoglycolate phosphohydrolase (EC 3.1.3.18), encoded by peg_343.
- 2 H2O2 → 2 H2O + O2 in the cytosol. hydrogen-peroxide:hydrogen-peroxide oxidoreductase (EC 1.11.1.21, 1.11.1.6), encoded by peg_1046 or peg_724.
Subsystem: Glyoxylate and dicarboxylate metabolism

- D-fructose-1-phosphate + ATP ⇌ D-fructose-1,6-bisphosphate + ADP in the cytosol. ATP:D-fructose-1-phosphate 6-phosphotransferase (EC 2.7.1.56), encoded by peg_668.
- D-mannose-6-phosphate ⇌ D-Mannose1-phosphate in the cytosol. D-Mannose 6-phosphate 1,6-phosphomutase (EC 5.4.2.8), encoded by peg_14.
Subsystem: Fructose and mannose metabolism

- 2-isopropyl-3-oxosuccinate + H+ → CO2 + 4MOP in the cytosol. 2-Oxo-4-methyl-3-carboxypentanoate decarboxylation, spontaneous (no gene).
- H2O + NAD + L-Isoleucine ⇌ 3MOP + NADH + H+ + NH3 in the cytosol. L-Isoleucine:NAD+ oxidoreductase(deaminating) (EC 1.4.1.9), encoded by peg_1854.
Subsystem: Valine, leucine and isoleucine biosynthesis

- L-Aspartate + H+ → CO2 + beta-Alanine in the cytosol. L-Aspartate 1-carboxy-lyase (EC 4.1.1.11, 4.1.1.15), encoded by peg_3267.
- beta-Alanine + ATP + Pantoate → PAN + PPi + AMP in the cytosol. (R)-Pantoate:beta-alanine ligase (AMP-forming) (EC 6.3.2.1), encoded by peg_3264.
Subsystem: beta-Alanine metabolism

- L-3-Cyanoalanine + L-Glutamate ⇌ H2O + gamma-Glutamyl-beta-cyanoalanine in the cytosol. (5-Glutamyl)-peptide:amino-acid 5-glutamyltransferase (EC 2.3.2.2), encoded by peg_3184.
Subsystem: Cyanoamino acid metabolism

- ATP + D-Tagatose 6-phosphate ⇌ D-Tagatose 1,6-biphosphate + ADP in the cytosol. ATP:D-tagatose-6-phosphate 1-phosphotransferase (EC 2.7.1.11, 2.7.1.144, 2.7.1.56), encoded by peg_668 or peg_3096.
- UDP-glucose ⇌ UDP-galactose in the cytosol. UDPglucose 4-epimerase (EC 5.1.3.2), encoded by peg_1544.
Subsystem: Galactose metabolism

- NADP + (S)-3-Hydroxybutyryl-CoA ⇌ NADPH + Acetoacetyl-CoA + H+ in the cytosol. (S)-3-Hydroxybutanoyl-CoA:NADP+ oxidoreductase (EC 1.1.1.157), encoded by peg_1684.
Subsystem: Benzoate degradation

- ADP-L-glycero-D-manno-heptose + kdo2-lipid a ⇌ heptosyl-kdo2-lipidA + ADP in the cytosol. heptosyltransferase I (LPS core synthesis) (EC 2.4.-.-), encoded by INITIAL.
- ADP-L-glycero-D-manno-heptose + heptosyl-kdo2-lipidA ⇌ ADP + heptosyl-heptosyl-kdo2-lipidA in the cytosol. heptosyltransferase II (LPS core synthesis) (EC 2.-.-.-), encoded by peg_1361 or peg_2163 or peg_627.
Subsystem: Lipid A-core biosynthesis (E. coli K-12)

- Ubiquinone-8 + NADH + H+ → Ubiquinol-8 + NAD in the cytosol. NADH dehydrogenase (ubiquinone-8 ) (EC 1.6.5.2, 1.6.5.3, 1.6.5.9), encoded by peg_304.
- Succinate + Ubiquinone-8 ⇌ Ubiquinol-8 + Fumarate in the cytosol. succinate dehydrogenase (irreversible) (EC 1.3.5.1, 1.3.99.1), encoded by peg_23 and peg_24.
Subsystem: aerobic respiration I (cytochrome c)

- H2O + NAD + D-Glyceraldehyde ⇌ Glycerate + NADH + 2 H+ in the cytosol. D-Glyceraldehyde:NAD+ oxidoreductase (EC 1.2.1.3), encoded by peg_2074.
- Glycerol + ATP ⇌ Glycerol-3-phosphate + ADP in the cytosol. ATP:glycerol 3-phosphotransferase (EC 2.7.1.30), encoded by peg_2487.
Subsystem: Glycerolipid metabolism

- GAR + Formate + ATP → N-Formyl-GAR + Phosphate + ADP + H+ in the cytosol. glycinamide ribonucleotide transformylase (EC 2.1.2.-), encoded by GAP.
Subsystem: superpathway of purine nucleotides de novo biosynthesis II

- Isopentenyldiphosphate + Geranylgeranyl diphosphate → PPi + pendp in the cytosol. GGTT (EC 2.5.1.81), encoded by peg_179.
Subsystem: ophiobolin F biosynthesis

- Ubiquinone-8 + S-Dihydroorotate → Ubiquinol-8 + Orotate in the cytosol. dihydoorotic acid dehydrogenase (quinone8) (EC 1.3.3.1, 1.3.5.2), encoded by peg_651.
Subsystem: superpathway of histidine, purine, and pyrimidine biosynthesis

- Farnesylfarnesylgeraniol + 1-4-Dihydroxy-2-naphthoate + H+ → CO2 + 2-Demethylmenaquinol 8 + PPi in the cytosol. 1,4-dihydroxy-2-naphthoate octaprenyltransferase (EC 2.5.1.74), encoded by peg_496.
- GTP + H2O → Formate + 7,8-Dihydroneopterin 3'-triphosphate + H+ in the cytosol. GTP 7,8-8,9-dihydrolase (EC 3.5.4.16), encoded by peg_2301 or peg_2237.
Subsystem: superpathway of chorismate metabolism

- L-Alanine ⇌ D-Alanine in the cytosol. L-Alanine racemase (EC 5.1.1.1), encoded by peg_2863.
- ATP + 2 D-Alanine → Ala-Ala + Phosphate + ADP + H+ in the cytosol. D-AlanineD-Alanine ligase (ADP-forming) (EC 6.3.2.4), encoded by peg_530.
Subsystem: D-Alanine metabolism

- ATP + Thiamine phosphate ⇌ TPP + ADP in the cytosol. ATP:thiamin-phosphate phosphotransferase (EC 2.7.4.16), encoded by peg_919.
Subsystem: Thiamine metabolism

- (2E)-Hexenoyl-CoA + NADH + H+ → Hexanoyl-CoA + NAD in the cytosol. acyl-CoA dehydrogenase (hexanoyl-CoA) (EC 1.3.1.44), encoded by peg_1801 or peg_1988.
Subsystem: pyruvate fermentation to hexanol (engineered)

- UTP + Glucose-1-phosphate ⇌ UDP-glucose + PPi in the cytosol. UTP:alpha-D-glucose-1-phosphate uridylyltransferase (EC 2.7.7.9), encoded by peg_3454.
Subsystem: Pentose and glucuronate interconversions

- 2 O2- → H2O2 + O2 in the cytosol. Superoxide:superoxide oxidoreductase (EC 1.15.1.1), encoded by peg_3313 or peg_2202.
Subsystem: superoxide radicals degradation

- CoA + ocdca + ATP + H+ → strcoa + PPi + AMP in the cytosol. fatty-acid--CoA ligase (octadecanoate) (EC 6.2.1.3), encoded by peg_2887.
- CoA + Myristic acid + ATP + H+ → PPi + AMP + Myristoyl-CoA in the cytosol. fatty-acid--CoA ligase (tetradecanoate) (EC 6.2.1.3), encoded by peg_2887.
Subsystem: long-chain fatty acid activation

- H2O + Inositol 1-phosphate → L-Inositol + Phosphate + H+ in the cytosol. myo-Inositol 1-phosphate phosphahydrolase (EC 3.1.3.25), encoded by peg_3056.
- H2O + Inositol 4-phosphate → L-Inositol + Phosphate + H+ in the cytosol. myo-Inositol 4-phosphate phosphahydrolase (EC 3.1.3.25), encoded by peg_3056.
Subsystem: Inositol phosphate metabolism

- H2O + Maltose ⇌ 2 D-Glucose in the cytosol. alpha-D-Glucoside glucohydrolase (EC 3.2.1.20), encoded by peg_2086.
Subsystem: Starch and sucrose metabolism

- D-Arabinose5-phosphate ⇌ D-Ribulose5-phosphate in the cytosol. D-Arabinose-5-phosphate ketol-isomerase (EC 5.3.1.13), encoded by GAP.
Subsystem: superpathway of (Kdo)2-lipid A biosynthesis

- Succinate + FAD ⇌ Fumarate + FADH2 in the cytosol. Succinate:(acceptor) oxidoreductase (EC 1.3.99.1), encoded by peg_23 and peg_24.
Subsystem: Carbon fixation pathways in prokaryotes

- Sedoheptulose7-phosphate + ATP ⇌ Sedoheptulose 1,7-bisphosphate + ADP in the cytosol. ATP:Sedoheptulose 7-phosphate 1-phosphotransferase (EC 2.7.1.11), encoded by peg_3096.
Subsystem: sedoheptulose bisphosphate bypass

- 4 H+ [extracellular space] + Phosphate [cytosol] + ADP [cytosol] ⇌ H2O [cytosol] + ATP [cytosol] + 3 H+ [cytosol]. ATP synthase (four protons for one ATP) (EC 3.6.3.14, 7.1.2.2), encoded by peg_3575 and peg_3576 and peg_3571 and peg_9 and peg_3572 and peg_10 and peg_3573 and peg_3574 and peg_3570.
Subsystem: ATP biosynthesis

- H2O + PPi → 2 Phosphate + 2 H+ in the cytosol. Pyrophosphate phosphohydrolase (EC 3.6.1.1), encoded by peg_517.
Subsystem: (aminomethyl)phosphonate degradation

- L-2-Amino-acetoacetate + H+ → Aminoacetone + CO2 in the cytosol. L-2-amino-3-oxobutanoate decarboxylation (spontaneous), spontaneous (no gene).
Subsystem: aminopropanol phosphate biosynthesis II